One subsystem of AGORA2 Escherichia coli P0298942 1, a genome-scale metabolic model of Escherichia coli P0298942 1, version 2.01: 1147 reactions (part 2 of 6).

- Adenosylcobalamin [extracellular space] <=> Adenosylcobalamin [periplasm]. Adenosylcobalamin diffusion extracellular to periplasm, no gene assigned.
- Adenosylcobalamin [periplasm] + ATP [cytosol] + H2O [cytosol] => Adenosylcobalamin [cytosol] + ADP [cytosol] + H+ [cytosol] + phosphate [cytosol]. Adenosylcobalamin transport via ABC system, periplasmatic, no gene assigned.
- Adenosylcobalamin [cytosol] => Adenosylcobalamin [periplasm]. Release of B12 by SIMPle Diffusion, periplasmatic, no gene assigned.
- 2-Oxoglutarate [extracellular space] <=> 2-Oxoglutarate [periplasm]. 2-Oxoglutarate diffusion extracellular to periplasm, no gene assigned.
- 2-Oxoglutarate [periplasm] + H+ [periplasm] <=> 2-Oxoglutarate [cytosol] + H+ [cytosol]. 2-oxoglutarate reversible transport via symport, periplasmatic, no gene assigned.
- L-alanyl-L-aspartate [extracellular space] <=> L-alanyl-L-aspartate [periplasm]. L-alanyl-L-aspartate diffusion extracellular to periplasm, no gene assigned.
- L-alanyl-L-aspartate [periplasm] + ATP [cytosol] + H2O [cytosol] => ADP [cytosol] + L-alanyl-L-aspartate [cytosol] + H+ [cytosol] + phosphate [cytosol]. L-alanyl-L-aspartate transport via ABC system, periplasmatic, no gene assigned.
- L-alanyl-L-glutamine [extracellular space] <=> L-alanyl-L-glutamine [periplasm]. L-alanyl-L-glutamine diffusion extracellular to periplasm, no gene assigned.
- L-alanyl-L-glutamine [periplasm] + ATP [cytosol] + H2O [cytosol] => ADP [cytosol] + L-alanyl-L-glutamine [cytosol] + H+ [cytosol] + phosphate [cytosol]. L-alanyl-L-glutamine transport via ABC system, periplasmatic, no gene assigned.
- L-alanyl-L-glutamate [extracellular space] <=> L-alanyl-L-glutamate [periplasm]. L-alanyl-L-glutamate diffusion extracellular to periplasm, no gene assigned.
- L-alanyl-L-glutamate [periplasm] + ATP [cytosol] + H2O [cytosol] => ADP [cytosol] + L-alanyl-L-glutamate [cytosol] + H+ [cytosol] + phosphate [cytosol]. L-alanyl-L-glutamate transport via ABC system, periplasmatic, no gene assigned.
- L-alanylglycine [extracellular space] <=> L-alanylglycine [periplasm]. L-alanylglycine diffusion extracellular to periplasm, no gene assigned.
- L-alanylglycine [periplasm] + ATP [cytosol] + H2O [cytosol] => ADP [cytosol] + L-alanylglycine [cytosol] + H+ [cytosol] + phosphate [cytosol]. L-alanylglycine transport via ABC system, periplasmatic, no gene assigned.
- L-alanyl-L-histidine [extracellular space] <=> L-alanyl-L-histidine [periplasm]. L-alanyl-L-histidine diffusion extracellular to periplasm, no gene assigned.
- L-alanyl-L-histidine [periplasm] + ATP [cytosol] + H2O [cytosol] => ADP [cytosol] + L-alanyl-L-histidine [cytosol] + H+ [cytosol] + phosphate [cytosol]. L-alanyl-L-histidine transport via ABC system, periplasmatic, no gene assigned.
- L-alanyl-L-leucine [extracellular space] <=> L-alanyl-L-leucine [periplasm]. L-alanyl-L-leucine diffusion extracellular to periplasm, no gene assigned.
- L-alanyl-L-leucine [periplasm] + ATP [cytosol] + H2O [cytosol] => ADP [cytosol] + L-alanyl-L-leucine [cytosol] + H+ [cytosol] + phosphate [cytosol]. L-alanyl-L-leucine transport via ABC system, periplasmatic, no gene assigned.
- L-alanyl-L-threonine [extracellular space] <=> L-alanyl-L-threonine [periplasm]. L-alanyl-L-threonine diffusion extracellular to periplasm, no gene assigned.
- L-alanyl-L-threonine [periplasm] + ATP [cytosol] + H2O [cytosol] => ADP [cytosol] + L-alanyl-L-threonine [cytosol] + H+ [cytosol] + phosphate [cytosol]. L-alanyl-L-threonine transport via ABC system, periplasmatic, no gene assigned.
- D-alanine [extracellular space] <=> D-alanine [periplasm]. D-alanine diffusion extracellular to periplasm, no gene assigned.
- D-alanine [periplasm] + H+ [periplasm] <=> D-alanine [cytosol] + H+ [cytosol]. D-Alanine Transport via Proton Symport, periplasmatic, no gene assigned.
- L-alanine [extracellular space] <=> L-alanine [periplasm]. L-alanine diffusion extracellular to periplasm, no gene assigned.
- L-alanine [periplasm] <=> L-alanine [cytosol]. Transport of Alanine via Pat4, periplasmatic, no gene assigned.
- L-alanine [periplasm] + H+ [periplasm] => L-alanine [cytosol] + H+ [cytosol]. L-alanine transport in via proton symport, periplasmatic, no gene assigned.
- Allantoin [extracellular space] <=> Allantoin [periplasm]. Allantoin diffusion extracellular to periplasm, no gene assigned.
- Allantoin [periplasm] + H+ [periplasm] <=> Allantoin [cytosol] + H+ [cytosol]. Allatoin transport in via proton symport, periplasmatic, no gene assigned.
- 4-Hydroxyalprazolam Glucuronide [extracellular space] <=> 4-Hydroxyalprazolam Glucuronide [periplasm]. 4-Hydroxyalprazolam Glucuronide diffusion extracellular to periplasm, no gene assigned.
- 4-Hydroxyalprazolam Glucuronide [periplasm] + H+ [periplasm] => 4-Hydroxyalprazolam Glucuronide [cytosol] + H+ [cytosol]. Glucuronate transport in via proton symport 4-Hydroxyalprazolam Glucuronide, periplasmatic, no gene assigned.
- 4-Hydroxyalprazolam [cytosol] => 4-Hydroxyalprazolam [periplasm]. beta-glucuronidase reaction product export 4-Hydroxyalprazolam, periplasmatic, no gene assigned.
- 4-Hydroxyalprazolam [extracellular space] <=> 4-Hydroxyalprazolam [periplasm]. 4-Hydroxyalprazolam diffusion extracellular to periplasm, no gene assigned.
- Alpha-Hydroxyalprazolam Glucuronide [extracellular space] <=> Alpha-Hydroxyalprazolam Glucuronide [periplasm]. Alpha-Hydroxyalprazolam Glucuronide diffusion extracellular to periplasm, no gene assigned.
- Alpha-Hydroxyalprazolam Glucuronide [periplasm] + H+ [periplasm] => Alpha-Hydroxyalprazolam Glucuronide [cytosol] + H+ [cytosol]. Glucuronate transport in via proton symport Alpha-Hydroxyalprazolam Glucuronide, periplasmatic, no gene assigned.
- Alpha-Hydroxyalprazolam [cytosol] => Alpha-Hydroxyalprazolam [periplasm]. beta-glucuronidase reaction product export Alpha-Hydroxyalprazolam, periplasmatic, no gene assigned.
- Alpha-Hydroxyalprazolam [extracellular space] <=> Alpha-Hydroxyalprazolam [periplasm]. Alpha-Hydroxyalprazolam diffusion extracellular to periplasm, no gene assigned.
- Desmethylalfentanil Glucuronide (AM14 Glucuronide) [extracellular space] <=> Desmethylalfentanil Glucuronide (AM14 Glucuronide) [periplasm]. Desmethylalfentanil Glucuronide (AM14 Glucuronide) diffusion extracellular to periplasm, no gene assigned.
- Desmethylalfentanil Glucuronide (AM14 Glucuronide) [periplasm] + H+ [periplasm] => Desmethylalfentanil Glucuronide (AM14 Glucuronide) [cytosol] + H+ [cytosol]. Glucuronate transport in via proton symport Desmethylalfentanil Glucuronide (AM14 Glucuronide), periplasmatic, no gene assigned.
- Desmethylalfentanil (AM14) [cytosol] => Desmethylalfentanil (AM14) [periplasm]. beta-glucuronidase reaction product export Desmethylalfentanil (AM14), periplasmatic, no gene assigned.
- Desmethylalfentanil (AM14) [extracellular space] <=> Desmethylalfentanil (AM14) [periplasm]. Desmethylalfentanil (AM14) diffusion extracellular to periplasm, no gene assigned.
- AM1c (cyclosporine) [cytosol] => AM1c (cyclosporine) [periplasm]. beta-glucuronidase reaction product export AM1c (cyclosporine), periplasmatic, no gene assigned.
- AM1c (cyclosporine) [extracellular space] <=> AM1c (cyclosporine) [periplasm]. AM1c (cyclosporine) diffusion extracellular to periplasm, no gene assigned.
- AM1c-glucuronide (cyclosporine) [extracellular space] <=> AM1c-glucuronide (cyclosporine) [periplasm]. AM1c-glucuronide (cyclosporine) diffusion extracellular to periplasm, no gene assigned.
- AM1c-glucuronide (cyclosporine) [periplasm] + H+ [periplasm] => AM1c-glucuronide (cyclosporine) [cytosol] + H+ [cytosol]. Glucuronate transport in via proton symport AM1c-glucuronide (cyclosporine), periplasmatic, no gene assigned.
- N-(4-Hydroxyphenyl)Propanamide Glucuronide (AM5 Glucuronide) [extracellular space] <=> N-(4-Hydroxyphenyl)Propanamide Glucuronide (AM5 Glucuronide) [periplasm]. N-(4-Hydroxyphenyl)Propanamide Glucuronide (AM5 Glucuronide) diffusion extracellular to periplasm, no gene assigned.
- N-(4-Hydroxyphenyl)Propanamide Glucuronide (AM5 Glucuronide) [periplasm] + H+ [periplasm] => N-(4-Hydroxyphenyl)Propanamide Glucuronide (AM5 Glucuronide) [cytosol] + H+ [cytosol]. Glucuronate transport in via proton symport N-(4-Hydroxyphenyl)Propanamide Glucuronide (AM5 Glucuronide), periplasmatic, no gene assigned.
- N-(4-Hydroxyphenyl)Propanamide (AM5) [cytosol] => N-(4-Hydroxyphenyl)Propanamide (AM5) [periplasm]. beta-glucuronidase reaction product export N-(4-Hydroxyphenyl)Propanamide (AM5), periplasmatic, no gene assigned.
- N-(4-Hydroxyphenyl)Propanamide (AM5) [extracellular space] <=> N-(4-Hydroxyphenyl)Propanamide (AM5) [periplasm]. N-(4-Hydroxyphenyl)Propanamide (AM5) diffusion extracellular to periplasm, no gene assigned.
- Desmethylnoralfentanil Glucuronide (AM6 Glucuronide) [extracellular space] <=> Desmethylnoralfentanil Glucuronide (AM6 Glucuronide) [periplasm]. Desmethylnoralfentanil Glucuronide (AM6 Glucuronide) diffusion extracellular to periplasm, no gene assigned.
- Desmethylnoralfentanil Glucuronide (AM6 Glucuronide) [periplasm] + H+ [periplasm] => Desmethylnoralfentanil Glucuronide (AM6 Glucuronide) [cytosol] + H+ [cytosol]. Glucuronate transport in via proton symport Desmethylnoralfentanil Glucuronide (AM6 Glucuronide), periplasmatic, no gene assigned.
- Desmethylnoralfentanil (AM6) [cytosol] => Desmethylnoralfentanil (AM6) [periplasm]. beta-glucuronidase reaction product export Desmethylnoralfentanil (AM6), periplasmatic, no gene assigned.
- Desmethylnoralfentanil (AM6) [extracellular space] <=> Desmethylnoralfentanil (AM6) [periplasm]. Desmethylnoralfentanil (AM6) diffusion extracellular to periplasm, no gene assigned.
- Carboxylamiodarone Glucuronide (M19) [extracellular space] <=> Carboxylamiodarone Glucuronide (M19) [periplasm]. Carboxylamiodarone Glucuronide (M19) diffusion extracellular to periplasm, no gene assigned.
- Carboxylamiodarone Glucuronide (M19) [periplasm] + H+ [periplasm] => Carboxylamiodarone Glucuronide (M19) [cytosol] + H+ [cytosol]. Glucuronate transport in via proton symport Carboxylamiodarone Glucuronide (M19), periplasmatic, no gene assigned.
- Carboxylamiodarone (M12) [cytosol] => Carboxylamiodarone (M12) [periplasm]. beta-glucuronidase reaction product export Carboxylamiodarone (M12), periplasmatic, no gene assigned.
- Carboxylamiodarone (M12) [extracellular space] <=> Carboxylamiodarone (M12) [periplasm]. Carboxylamiodarone (M12) diffusion extracellular to periplasm, no gene assigned.
- Amiodarone Glucuronide (M16) [extracellular space] <=> Amiodarone Glucuronide (M16) [periplasm]. Amiodarone Glucuronide (M16) diffusion extracellular to periplasm, no gene assigned.
- Amiodarone Glucuronide (M16) [periplasm] + H+ [periplasm] => Amiodarone Glucuronide (M16) [cytosol] + H+ [cytosol]. Glucuronate transport in via proton symport Amiodarone Glucuronide (M16), periplasmatic, no gene assigned.
- Amiodarone [cytosol] => Amiodarone [periplasm]. beta-glucuronidase reaction product export Amiodarone, periplasmatic, no gene assigned.
- Amiodarone [extracellular space] <=> Amiodarone [periplasm]. Amiodarone diffusion extracellular to periplasm, no gene assigned.
- Amantadine M6 Glucuronide [extracellular space] <=> Amantadine M6 Glucuronide [periplasm]. Amantadine M6 Glucuronide diffusion extracellular to periplasm, no gene assigned.
- Amantadine M6 Glucuronide [periplasm] + H+ [periplasm] => Amantadine M6 Glucuronide [cytosol] + H+ [cytosol]. Glucuronate transport in via proton symport Amantadine M6 Glucuronide, periplasmatic, no gene assigned.
- Oxidation Product Of M3 M6 [cytosol] => Oxidation Product Of M3 M6 [periplasm]. beta-glucuronidase reaction product export Oxidation Product Of M3 M6, periplasmatic, no gene assigned.
- Oxidation Product Of M3 M6 [extracellular space] <=> Oxidation Product Of M3 M6 [periplasm]. Oxidation Product Of M3 M6 diffusion extracellular to periplasm, no gene assigned.
- 4-Aminobenzoylglycine Glucuronide [extracellular space] <=> 4-Aminobenzoylglycine Glucuronide [periplasm]. 4-Aminobenzoylglycine Glucuronide diffusion extracellular to periplasm, no gene assigned.
- 4-Aminobenzoylglycine Glucuronide [periplasm] + H+ [periplasm] => 4-Aminobenzoylglycine Glucuronide [cytosol] + H+ [cytosol]. Glucuronate transport in via proton symport 4-Aminobenzoylglycine Glucuronide, periplasmatic, no gene assigned.
- 4-Aminobenzoylglycine [cytosol] => 4-Aminobenzoylglycine [periplasm]. beta-glucuronidase reaction product export 4-Aminobenzoylglycine, periplasmatic, no gene assigned.
- 4-Aminobenzoylglycine [extracellular space] <=> 4-Aminobenzoylglycine [periplasm]. 4-Aminobenzoylglycine diffusion extracellular to periplasm, no gene assigned.
- 7-Amino Nitrozepam [extracellular space] <=> 7-Amino Nitrozepam [periplasm]. 7-Amino Nitrozepam diffusion extracellular to periplasm, no gene assigned.
- L-arabinose [extracellular space] <=> L-arabinose [periplasm]. L-arabinose diffusion extracellular to periplasm, no gene assigned.
- L-arabinose [periplasm] + ATP [cytosol] + H2O [cytosol] => ADP [cytosol] + L-arabinose [cytosol] + H+ [cytosol] + phosphate [cytosol]. L-arabinose transport via ABC system, periplasmatic (EC 3.6.3.17), no gene assigned.
- Arbutin [extracellular space] <=> Arbutin [periplasm]. Arbutin diffusion extracellular to periplasm, no gene assigned.
- Arbutin [periplasm] + Phosphoenolpyruvate [cytosol] => Arbutin 6-phosphate [cytosol] + Pyruvate [cytosol]. arbutin transport via PEP:Pyr PTS, periplasmatic, no gene assigned.
- L-arginine [extracellular space] <=> L-arginine [periplasm]. L-arginine diffusion extracellular to periplasm, no gene assigned.
- L-arginine [periplasm] + Ornithine [cytosol] <=> L-arginine [cytosol] + Ornithine [periplasm]. Y+Lat2 Utilized Transport, periplasmatic, no gene assigned.
- ATP [cytosol] + H2O [cytosol] + Ornithine [periplasm] => ADP [cytosol] + H+ [cytosol] + Ornithine [cytosol] + phosphate [cytosol]. ornithine transport via ABC system, periplasmatic (EC 3.6.3.21), no gene assigned.
- Ornithine [cytosol] + Putrescine [periplasm] <=> Ornithine [periplasm] + Putrescine [cytosol]. putrescine/ornithine antiporter, periplasmatic, no gene assigned.
- Ornithine [extracellular space] <=> Ornithine [periplasm]. Ornithine diffusion extracellular to periplasm, no gene assigned.
- Putrescine [cytosol] => Putrescine [periplasm]. putrescine excretion (cytosol to extracellular), periplasmatic, no gene assigned.
- ATP [cytosol] + H2O [cytosol] + Putrescine [periplasm] => ADP [cytosol] + H+ [cytosol] + phosphate [cytosol] + Putrescine [cytosol]. Putrescine-ABC transport, periplasmatic (EC 3.6.3.31), no gene assigned.
- H+ [periplasm] + Putrescine [periplasm] => H+ [cytosol] + Putrescine [cytosol]. putrescine transport in via proton symport, periplasmatic, no gene assigned.
- Putrescine [extracellular space] <=> Putrescine [periplasm]. Putrescine diffusion extracellular to periplasm, no gene assigned.
- L-asparagine [extracellular space] <=> L-asparagine [periplasm]. L-asparagine diffusion extracellular to periplasm, no gene assigned.
- L-asparagine [periplasm] + H+ [periplasm] <=> L-asparagine [cytosol] + H+ [cytosol]. L-asparagine reversible transport via proton symport, periplasmatic, no gene assigned.
- arsenite [extracellular space] <=> arsenite [periplasm]. arsenite diffusion extracellular to periplasm, no gene assigned.
- arsenite [periplasm] <=> arsenite [cytosol]. arsenite transport via diffusion, periplasmatic, no gene assigned.
- arsenate [extracellular space] <=> arsenate [periplasm]. arsenate diffusion extracellular to periplasm, no gene assigned.
- arsenate [periplasm] <=> arsenate [cytosol]. Arsenate transport via permease, periplasmatic, no gene assigned.
- L-aspartate [extracellular space] <=> L-aspartate [periplasm]. L-aspartate diffusion extracellular to periplasm, no gene assigned.
- L-aspartate [periplasm] + ATP [cytosol] + H2O [cytosol] => ADP [cytosol] + L-aspartate [cytosol] + H+ [cytosol] + phosphate [cytosol]. L-aspartate transport via ABC system, periplasmatic (EC 3.6.3.21), no gene assigned.
- L-aspartate [periplasm] + 2 H+ [periplasm] => L-aspartate [cytosol] + 2 H+ [cytosol]. Aspartate transport via proton symport (2 H) irreversible, periplasmatic, no gene assigned.
- L-aspartate [periplasm] + 3 H+ [periplasm] => L-aspartate [cytosol] + 3 H+ [cytosol]. L-asparate transport via proton symport (3 H), periplasmatic, no gene assigned.
- atorvastatin-acid [cytosol] => atorvastatin-acid [periplasm]. beta-glucuronidase reaction product export atorvastatin-acid, periplasmatic, no gene assigned.
- atorvastatin-acid [extracellular space] <=> atorvastatin-acid [periplasm]. atorvastatin-acid diffusion extracellular to periplasm, no gene assigned.
- atorvastatin-acyl-glucuronide / G2 [extracellular space] <=> atorvastatin-acyl-glucuronide / G2 [periplasm]. atorvastatin-acyl-glucuronide / G2 diffusion extracellular to periplasm, no gene assigned.
- atorvastatin-acyl-glucuronide / G2 [periplasm] + H+ [periplasm] => atorvastatin-acyl-glucuronide / G2 [cytosol] + H+ [cytosol]. Glucuronate transport in via proton symport atorvastatin-acyl-glucuronide / G2, periplasmatic, no gene assigned.
- atorvastatin-ether-glucuronide -G1 [extracellular space] <=> atorvastatin-ether-glucuronide -G1 [periplasm]. atorvastatin-ether-glucuronide -G1 diffusion extracellular to periplasm, no gene assigned.
- atorvastatin-ether-glucuronide -G1 [periplasm] + H+ [periplasm] => atorvastatin-ether-glucuronide -G1 [cytosol] + H+ [cytosol]. Glucuronate transport in via proton symport atorvastatin-ether-glucuronide -G1, periplasmatic, no gene assigned.
- atorvastatin-lactone-ether-glucuronide / G3 [extracellular space] <=> atorvastatin-lactone-ether-glucuronide / G3 [periplasm]. atorvastatin-lactone-ether-glucuronide / G3 diffusion extracellular to periplasm, no gene assigned.
- atorvastatin-lactone-ether-glucuronide / G3 [periplasm] + H+ [periplasm] => atorvastatin-lactone-ether-glucuronide / G3 [cytosol] + H+ [cytosol]. Glucuronate transport in via proton symport atorvastatin-lactone-ether-glucuronide / G3, periplasmatic, no gene assigned.
- atorvastatin-lactone [cytosol] => atorvastatin-lactone [periplasm]. beta-glucuronidase reaction product export atorvastatin-lactone, periplasmatic, no gene assigned.
- atorvastatin-lactone [extracellular space] <=> atorvastatin-lactone [periplasm]. atorvastatin-lactone diffusion extracellular to periplasm, no gene assigned.
- Bis-(P-Hydroxy-Phenyl)-Pyridyl-2-Methane Glucuronide [extracellular space] <=> Bis-(P-Hydroxy-Phenyl)-Pyridyl-2-Methane Glucuronide [periplasm]. Bis-(P-Hydroxy-Phenyl)-Pyridyl-2-Methane Glucuronide diffusion extracellular to periplasm, no gene assigned.
- Bis-(P-Hydroxy-Phenyl)-Pyridyl-2-Methane Glucuronide [periplasm] + H+ [periplasm] => Bis-(P-Hydroxy-Phenyl)-Pyridyl-2-Methane Glucuronide [cytosol] + H+ [cytosol]. Glucuronate transport in via proton symport Bis-(P-Hydroxy-Phenyl)-Pyridyl-2-Methane Glucuronide, periplasmatic, no gene assigned.
- (Bis-(P-Hydroxyphenyl)-Pyridyl-2-Methane [cytosol] => (Bis-(P-Hydroxyphenyl)-Pyridyl-2-Methane [periplasm]. beta-glucuronidase reaction product export (Bis-(P-Hydroxyphenyl)-Pyridyl-2-Methane, periplasmatic, no gene assigned.
- (Bis-(P-Hydroxyphenyl)-Pyridyl-2-Methane [extracellular space] <=> (Bis-(P-Hydroxyphenyl)-Pyridyl-2-Methane [periplasm]. (Bis-(P-Hydroxyphenyl)-Pyridyl-2-Methane diffusion extracellular to periplasm, no gene assigned.
- BILR 355 [cytosol] => BILR 355 [periplasm]. beta-glucuronidase reaction product export BILR 355, periplasmatic, no gene assigned.
- BILR 355 [extracellular space] <=> BILR 355 [periplasm]. BILR 355 diffusion extracellular to periplasm, no gene assigned.
- BILR M10 [extracellular space] <=> BILR M10 [periplasm]. BILR M10 diffusion extracellular to periplasm, no gene assigned.
- BILR M10 [periplasm] + H+ [periplasm] => BILR M10 [cytosol] + H+ [cytosol]. Glucuronate transport in via proton symport BILR M10, periplasmatic, no gene assigned.
- BILR M12 [extracellular space] <=> BILR M12 [periplasm]. BILR M12 diffusion extracellular to periplasm, no gene assigned.
- BILR M12 [periplasm] + H+ [periplasm] => BILR M12 [cytosol] + H+ [cytosol]. Glucuronate transport in via proton symport BILR M12, periplasmatic, no gene assigned.
- BILR M14 [cytosol] => BILR M14 [periplasm]. beta-glucuronidase reaction product export BILR M14, periplasmatic, no gene assigned.
- BILR M14 [extracellular space] <=> BILR M14 [periplasm]. BILR M14 diffusion extracellular to periplasm, no gene assigned.
- BILR M15 [extracellular space] <=> BILR M15 [periplasm]. BILR M15 diffusion extracellular to periplasm, no gene assigned.
- BILR M15 [periplasm] + H+ [periplasm] => BILR M15 [cytosol] + H+ [cytosol]. Glucuronate transport in via proton symport BILR M15, periplasmatic, no gene assigned.
- BILR M16 [extracellular space] <=> BILR M16 [periplasm]. BILR M16 diffusion extracellular to periplasm, no gene assigned.
- BILR M16 [periplasm] + H+ [periplasm] => BILR M16 [cytosol] + H+ [cytosol]. Glucuronate transport in via proton symport BILR M16, periplasmatic, no gene assigned.
- BILR M7 [cytosol] => BILR M7 [periplasm]. beta-glucuronidase reaction product export BILR M7, periplasmatic, no gene assigned.
- BILR M7 [extracellular space] <=> BILR M7 [periplasm]. BILR M7 diffusion extracellular to periplasm, no gene assigned.
- Bosentan Glucuronide [extracellular space] <=> Bosentan Glucuronide [periplasm]. Bosentan Glucuronide diffusion extracellular to periplasm, no gene assigned.
- Bosentan Glucuronide [periplasm] + H+ [periplasm] => Bosentan Glucuronide [cytosol] + H+ [cytosol]. Glucuronate transport in via proton symport Bosentan Glucuronide, periplasmatic, no gene assigned.
- Bosentan [cytosol] => Bosentan [periplasm]. beta-glucuronidase reaction product export Bosentan, periplasmatic, no gene assigned.
- Bosentan [extracellular space] <=> Bosentan [periplasm]. Bosentan diffusion extracellular to periplasm, no gene assigned.
- Biotin [extracellular space] <=> Biotin [periplasm]. Biotin diffusion extracellular to periplasm, no gene assigned.
- Biotin [periplasm] <=> Biotin [cytosol]. Biotin uptake via permease (reversible), periplasmatic, no gene assigned.
- butanesulfonate [extracellular space] <=> butanesulfonate [periplasm]. butanesulfonate diffusion extracellular to periplasm, no gene assigned.
- ATP [cytosol] + butanesulfonate [periplasm] + H2O [cytosol] => ADP [cytosol] + butanesulfonate [cytosol] + H+ [cytosol] + phosphate [cytosol]. butanesulfonate transport via ABC system, periplasmatic, no gene assigned.
- Butyrate [extracellular space] <=> Butyrate [periplasm]. butyrate diffusion extracellular to periplasm, no gene assigned.
- Butyrate [periplasm] + H+ [periplasm] <=> Butyrate [cytosol] + H+ [cytosol]. Butyrate Transport via Proton Symport, Reversible, periplasmatic, no gene assigned.
- Benzamide [periplasm] + H+ [periplasm] <=> Benzamide [cytosol] + H+ [cytosol]. Benzamide transport via proton symport, periplasm, no gene assigned.
- Benzoic Acid Glucuronide [extracellular space] <=> Benzoic Acid Glucuronide [periplasm]. Benzoic Acid Glucuronide diffusion extracellular to periplasm, no gene assigned.
- Benzoic Acid Glucuronide [periplasm] + H+ [periplasm] => Benzoic Acid Glucuronide [cytosol] + H+ [cytosol]. Glucuronate transport in via proton symport Benzoic Acid Glucuronide, periplasmatic, no gene assigned.
- benzoate [cytosol] => benzoate [periplasm]. beta-glucuronidase reaction product export Benzoate, periplasmatic, no gene assigned.
- benzoate [extracellular space] <=> benzoate [periplasm]. benzoate diffusion extracellular to periplasm, no gene assigned.
- chenodeoxycholate [extracellular space] <=> chenodeoxycholate [periplasm]. chenodeoxycholate diffusion extracellular to periplasm, no gene assigned.
- chenodeoxycholate [periplasm] + H+ [periplasm] <=> chenodeoxycholate [cytosol] + H+ [cytosol]. Bile acid transport, chenodeoxycholate, periplasmatic, no gene assigned.
- calcium(2+) [extracellular space] <=> calcium(2+) [periplasm]. calcium(2+) diffusion extracellular to periplasm (EC 3.6.3.8), no gene assigned.
- calcium(2+) [periplasm] + H+ [cytosol] => calcium(2+) [cytosol] + H+ [periplasm]. Calcium transport via proton antiport, irreversible, periplasmatic, no gene assigned.
- S-carboxy ibuprofen glucuronide [extracellular space] <=> S-carboxy ibuprofen glucuronide [periplasm]. S-carboxy ibuprofen glucuronide diffusion extracellular to periplasm, no gene assigned.
- S-carboxy ibuprofen glucuronide [periplasm] + H+ [periplasm] => S-carboxy ibuprofen glucuronide [cytosol] + H+ [cytosol]. Glucuronate transport in via proton symport (in),S-carboxy ibuprofen glucuronide, periplasmatic, no gene assigned.
- S-carboxy ibuprofen [cytosol] => S-carboxy ibuprofen [periplasm]. beta-glucuronidase reaction product export,S-carboxy ibuprofen, periplasmatic, no gene assigned.
- S-carboxy ibuprofen [extracellular space] <=> S-carboxy ibuprofen [periplasm]. S-carboxy ibuprofen diffusion extracellular to periplasm, no gene assigned.
- Cob(I)alamin [extracellular space] <=> Cob(I)alamin [periplasm]. Cob(I)alamin diffusion extracellular to periplasm, no gene assigned.
- ATP [cytosol] + Cob(I)alamin [periplasm] + H2O [cytosol] => ADP [cytosol] + Cob(I)alamin [cytosol] + H+ [cytosol] + phosphate [cytosol]. Cob(1)alamin transport via ABC system, periplasmatic (EC 3.6.3.33), no gene assigned.
- Cob(I)alamin [cytosol] => Cob(I)alamin [periplasm]. Cobalamin secretion, periplasmatic, no gene assigned.
- Cob(II)alamin [extracellular space] <=> Cob(II)alamin [periplasm]. Cob(II)alamin diffusion extracellular to periplasm, no gene assigned.
- ATP [cytosol] + Cob(II)alamin [periplasm] + H2O [cytosol] => ADP [cytosol] + Cob(II)alamin [cytosol] + H+ [cytosol] + phosphate [cytosol]. Cob(II)alamin transport via ABC system, periplasmatic, no gene assigned.
- Carbamazepine Glucuronide [extracellular space] <=> Carbamazepine Glucuronide [periplasm]. Carbamazepine Glucuronide diffusion extracellular to periplasm, no gene assigned.
- Carbamazepine Glucuronide [periplasm] + H+ [periplasm] => Carbamazepine Glucuronide [cytosol] + H+ [cytosol]. Glucuronate transport in via proton symport Carbamazepine Glucuronide, periplasmatic, no gene assigned.
- Carbamazepine [cytosol] => Carbamazepine [periplasm]. beta-glucuronidase reaction product export Carbamazepine, periplasmatic, no gene assigned.
- Carbamazepine [extracellular space] <=> Carbamazepine [periplasm]. Carbamazepine diffusion extracellular to periplasm, no gene assigned.
- ATP [cytosol] + Cadmium [cytosol] + H2O [cytosol] => ADP [cytosol] + Cadmium [periplasm] + H+ [cytosol] + phosphate [cytosol]. cadmium transport out via ABC system, periplasmatic, no gene assigned.
- Cadmium [extracellular space] <=> Cadmium [periplasm]. Cadmium diffusion extracellular to periplasm, no gene assigned.
- CD6168 Glucuronide [extracellular space] <=> CD6168 Glucuronide [periplasm]. CD6168 Glucuronide diffusion extracellular to periplasm, no gene assigned.
- CD6168 Glucuronide [periplasm] + H+ [periplasm] => CD6168 Glucuronide [cytosol] + H+ [cytosol]. Glucuronate transport in via proton symport CD6168 Glucuronide, periplasmatic, no gene assigned.
- CD6168 [cytosol] => CD6168 [periplasm]. beta-glucuronidase reaction product export CD6168, periplasmatic, no gene assigned.
- CD6168 [extracellular space] <=> CD6168 [periplasm]. CD6168 diffusion extracellular to periplasm, no gene assigned.
- L-cysteinylglycine [extracellular space] <=> L-cysteinylglycine [periplasm]. L-cysteinylglycine diffusion extracellular to periplasm, no gene assigned.
- ATP [cytosol] + L-cysteinylglycine [periplasm] + H2O [cytosol] => ADP [cytosol] + L-cysteinylglycine [cytosol] + H+ [cytosol] + phosphate [cytosol]. L-cysteinylglycine transport via ABC system, periplasmatic, no gene assigned.
- Chloramphenicol 3-Glucuronide [extracellular space] <=> Chloramphenicol 3-Glucuronide [periplasm]. Chloramphenicol 3-Glucuronide diffusion extracellular to periplasm, no gene assigned.
- Chloramphenicol 3-Glucuronide [periplasm] + H+ [periplasm] => Chloramphenicol 3-Glucuronide [cytosol] + H+ [cytosol]. Glucuronate transport in via proton symport Chloramphenicol 3-Glucuronide, periplasmatic, no gene assigned.
- Chloramphenicol [cytosol] => Chloramphenicol [periplasm]. beta-glucuronidase reaction product export Chloramphenicol, periplasmatic, no gene assigned.
- Chloramphenicol [extracellular space] <=> Chloramphenicol [periplasm]. Chloramphenicol diffusion extracellular to periplasm, no gene assigned.
- Cholate [extracellular space] <=> Cholate [periplasm]. Cholate diffusion extracellular to periplasm, no gene assigned.
- Cholate [periplasm] + H+ [periplasm] <=> Cholate [cytosol] + H+ [cytosol]. Bile acid transport, cholate, periplasmatic, no gene assigned.
- Choline [extracellular space] <=> Choline [periplasm]. Choline diffusion extracellular to periplasm, no gene assigned.
- Choline [periplasm] + H+ [periplasm] <=> Choline [cytosol] + H+ [cytosol]. choline transport via proton symport, reversible, periplasmatic, no gene assigned.
- Citrate [extracellular space] <=> Citrate [periplasm]. Citrate diffusion extracellular to periplasm, no gene assigned.
- Citrate [periplasm] + Succinate [cytosol] <=> Citrate [cytosol] + Succinate [periplasm]. Citrate transport via succinate antiport, periplasmatic, no gene assigned.
- 2 H+ [periplasm] + Succinate [periplasm] => 2 H+ [cytosol] + Succinate [cytosol]. succinate transport via proton symport (2 H), periplasmatic, no gene assigned.
- Succinate [cytosol] <=> Succinate [periplasm]. Succinate transport via diffusion, periplasmatic, no gene assigned.
- 3 H+ [periplasm] + Succinate [periplasm] => 3 H+ [cytosol] + Succinate [cytosol]. Succintate transport via proton symport (3 H), periplasmatic, no gene assigned.
- Succinate [extracellular space] <=> Succinate [periplasm]. Succinate diffusion extracellular to periplasm, no gene assigned.
- Carboxycelecoxib Glucuronide [extracellular space] <=> Carboxycelecoxib Glucuronide [periplasm]. Carboxycelecoxib Glucuronide diffusion extracellular to periplasm, no gene assigned.
- Carboxycelecoxib Glucuronide [periplasm] + H+ [periplasm] => Carboxycelecoxib Glucuronide [cytosol] + H+ [cytosol]. Glucuronate transport in via proton symport Carboxycelecoxib Glucuronide, periplasmatic, no gene assigned.
- Carboxycelecoxib [cytosol] => Carboxycelecoxib [periplasm]. beta-glucuronidase reaction product export Carboxycelecoxib, periplasmatic, no gene assigned.
- Carboxycelecoxib [extracellular space] <=> Carboxycelecoxib [periplasm]. Carboxycelecoxib diffusion extracellular to periplasm, no gene assigned.
- Celecoxib Glucuronide [extracellular space] <=> Celecoxib Glucuronide [periplasm]. Celecoxib Glucuronide diffusion extracellular to periplasm, no gene assigned.
- Celecoxib Glucuronide [periplasm] + H+ [periplasm] => Celecoxib Glucuronide [cytosol] + H+ [cytosol]. Glucuronate transport in via proton symport Celecoxib Glucuronide, periplasmatic, no gene assigned.
- Celecoxib [cytosol] => Celecoxib [periplasm]. beta-glucuronidase reaction product export Celecoxib, periplasmatic, no gene assigned.
- Celecoxib [extracellular space] <=> Celecoxib [periplasm]. Celecoxib diffusion extracellular to periplasm, no gene assigned.
- Clopidogrel Carboxylic Acid [cytosol] => Clopidogrel Carboxylic Acid [periplasm]. beta-glucuronidase reaction product export Clopidogrel Carboxylic Acid, periplasmatic, no gene assigned.
- Clopidogrel Carboxylic Acid [extracellular space] <=> Clopidogrel Carboxylic Acid [periplasm]. Clopidogrel Carboxylic Acid diffusion extracellular to periplasm, no gene assigned.
- Clopidogrel Acyl-Beta-D-Glucuronide [extracellular space] <=> Clopidogrel Acyl-Beta-D-Glucuronide [periplasm]. Clopidogrel Acyl-Beta-D-Glucuronide diffusion extracellular to periplasm, no gene assigned.
- Clopidogrel Acyl-Beta-D-Glucuronide [periplasm] + H+ [periplasm] => Clopidogrel Acyl-Beta-D-Glucuronide [cytosol] + H+ [cytosol]. Glucuronate transport in via proton symport Clopidogrel Acyl-Beta-D-Glucuronide, periplasmatic, no gene assigned.
- Chloride [extracellular space] <=> Chloride [periplasm]. Chloride diffusion extracellular to periplasm, no gene assigned.
- Chloride [periplasm] <=> Chloride [cytosol]. Major Facilitator(MFS) TCDB:2.A.1.14.6, periplasmatic, no gene assigned.
- CO2 [extracellular space] <=> CO2 [periplasm]. carbon dioxide diffusion extracellular to periplasm, no gene assigned.
- CO2 [periplasm] <=> CO2 [cytosol]. CO2 Transporter via Diffusion, periplasmatic, no gene assigned.
- Co2+ [extracellular space] <=> Co2+ [periplasm]. Co2+ diffusion extracellular to periplasm, no gene assigned.
- Co2+ [cytosol] <=> Co2+ [periplasm]. cobalt transport in/out via permease (no H+), periplasmatic, no gene assigned.
- L-Carnitine [extracellular space] <=> L-Carnitine [periplasm]. L-Carnitine diffusion extracellular to periplasm, no gene assigned.
- L-Carnitine [periplasm] + gamma-butyrobetaine [cytosol] <=> L-Carnitine [cytosol] + gamma-butyrobetaine [periplasm]. Carnitine/butyrobetaine antiporter, periplasmatic, no gene assigned.
- gamma-butyrobetaine [extracellular space] <=> gamma-butyrobetaine [periplasm]. gamma-butyrobetaine diffusion extracellular to periplasm, no gene assigned.
- cerivastatin-M1 [cytosol] => cerivastatin-M1 [periplasm]. beta-glucuronidase reaction product export cerivastatin-M1, periplasmatic, no gene assigned.
- cerivastatin-M1 [extracellular space] <=> cerivastatin-M1 [periplasm]. cerivastatin-M1 diffusion extracellular to periplasm, no gene assigned.
- cerivastatin-M23 [cytosol] => cerivastatin-M23 [periplasm]. beta-glucuronidase reaction product export cerivastatin-M23, periplasmatic, no gene assigned.
- cerivastatin-M23 [extracellular space] <=> cerivastatin-M23 [periplasm]. cerivastatin-M23 diffusion extracellular to periplasm, no gene assigned.

Subsystem: Transport, periplasmatic